pyruvate decarboxylation in an organism or community that the file does not name
Subsystem of Model Exported from COBRA Toolbox (emilpaulitz/PCM), a genome-scale metabolic model of an organism or community that the file does not name. It holds 7 reactions and 5 genes.

- (R)-N6-lipoyl-L-lysyl-[protein] + 2-(alpha-Hydroxyethyl)thiamine diphosphate + 0.0225354 prot_G00051 -> ThPP, Thiamine pyrophosphate + (R)-N6-(S8-acetyldihydrolipoyl)-L-lysine residue in the chloroplast. Pyr dehydrogenase (EC 1.2.4.1), encoded by ATZin9_1G10090.
- (R)-N6-(S8-acetyldihydrolipoyl)-L-lysine residue + CoA + 2.03214 prot_G00357 -> [FA0705] CoA 2:0 [Acetyl coenzyme A] + (R)-N6-dihydrolipoyl-L-lysyl-(protein) in the chloroplast. DHL acetyltransferase (EC 2.3.1.12), encoded by ATZin9_1G40270.
- [FA0705] CoA 2:0 [Acetyl coenzyme A] + (R)-N6-dihydrolipoyl-L-lysyl-(protein) + 2.03214 prot_G00357 -> (R)-N6-(S8-acetyldihydrolipoyl)-L-lysine residue + CoA in the chloroplast. DHL acetyltransferase (reversible) (EC 2.3.1.12), encoded by ATZin9_1G40270.
- (R)-N6-(S8-acetyldihydrolipoyl)-L-lysine residue + CoA + 2.1089 prot_G00665 -> [FA0705] CoA 2:0 [Acetyl coenzyme A] + (R)-N6-dihydrolipoyl-L-lysyl-(protein) in the chloroplast. DHL acetyltransferase (EC 2.3.1.12), encoded by ATZin9_3G34730.
- [FA0705] CoA 2:0 [Acetyl coenzyme A] + (R)-N6-dihydrolipoyl-L-lysyl-(protein) + 2.1089 prot_G00665 -> (R)-N6-(S8-acetyldihydrolipoyl)-L-lysine residue + CoA in the chloroplast. DHL acetyltransferase (reversible) (EC 2.3.1.12), encoded by ATZin9_3G34730.
- (R)-N6-lipoyl-L-lysyl-[protein] + 2-(alpha-Hydroxyethyl)thiamine diphosphate + 0.0210997 prot_G00222 -> ThPP, Thiamine pyrophosphate + (R)-N6-(S8-acetyldihydrolipoyl)-L-lysine residue in the chloroplast. Pyr dehydrogenase (EC 1.2.4.1), encoded by ATZin9_1G36760.
- (R)-N6-lipoyl-L-lysyl-[protein] + 2-(alpha-Hydroxyethyl)thiamine diphosphate + 0.0209608 prot_G00471 -> ThPP, Thiamine pyrophosphate + (R)-N6-(S8-acetyldihydrolipoyl)-L-lysine residue in the chloroplast. Pyr dehydrogenase (EC 1.2.4.1), encoded by ATZin9_2G34840.

Genes: ATZin9_1G40270, ATZin9_3G34730, ATZin9_1G10090, ATZin9_1G36760, ATZin9_2G34840